# 2-Oxocarboxylic acid metabolism - Listeria ivanovii subsp. londoniensis WSLC 30151
KEGG pathway lio01210
Organism: Listeria ivanovii subsp. londoniensis WSLC 30151 (Prokaryotes > Bacteria > Bacilli > Listeria)
Genes are placed on KEGG's reference pathway by orthology. The organism may not use every step.
Class: Pathway map

2-Oxocarboxylic acids, also called 2-oxo acids and alpha-keto acids, are the most elementary set of metabolites that includes pyruvate (2-oxopropanoate), 2-oxobutanoate, oxaloacetate (2-oxosuccinate) and 2-oxoglutarate. This diagram illustrates the architecture of chain extension and modification reaction modules for 2-oxocarboxylic acids. The chain extension module RM001 is a tricarboxylic pathway where acetyl-CoA derived carbon is used to extend the chain length by one. The chain modification modules RM002 (including RM032) and RM033, together with a reductive amination step (RC00006 or RC00036), generate basic and branched-chain amino acids, respectively. The modification module RM030 is used in the biosynthesis of glucosinolates, a class of plant secondary metabolites, for conversion to oxime followed by addition of thio-glucose moiety. Furthermore, the chain extension from 2-oxoadipate to 2-oxosuberate is followed by coenzyme B biosynthesis in methonogenic archaea.

[Valine/isoleucine biosynthesis, pyruvate => valine / 2-oxobutanoate => isoleucine (module M00019, complete in this genome)]
(1) Pyruvate => (S)-2-Acetolactate. (S)-2-Acetolactate + CO2 <=> 2 Pyruvate (R00226, EC 2.2.1.6). Catalysed by acetolactate synthase I/II/III large subunit: JL53_11000, JL53_11120; acetolactate synthase I/III small subunit: JL53_11005.
(2) (S)-2-Acetolactate <=> 3-Hydroxy-3-methyl-2-oxobutanoic acid (R05071, EC 1.1.1.86). Catalysed by ketol-acid reductoisomerase: JL53_11010.
(3) 3-Hydroxy-3-methyl-2-oxobutanoic acid => (R)-2,3-Dihydroxy-3-methylbutanoate. (R)-2,3-Dihydroxy-3-methylbutanoate + NADP+ <=> 3-Hydroxy-3-methyl-2-oxobutanoic acid + NADPH + H+ (R04440, EC 1.1.1.86). Catalysed by ketol-acid reductoisomerase: JL53_11010.
  Alternative to steps 2-3: (S)-2-Acetolactate => (R)-2,3-Dihydroxy-3-methylbutanoate. (R)-2,3-Dihydroxy-3-methylbutanoate + NADP+ <=> (S)-2-Acetolactate + NADPH + H+ (R04439, EC 1.1.1.86). Catalysed by ketol-acid reductoisomerase: JL53_11010.
(4) (R)-2,3-Dihydroxy-3-methylbutanoate => 3-Methyl-2-oxobutanoic acid. (R)-2,3-Dihydroxy-3-methylbutanoate <=> 3-Methyl-2-oxobutanoic acid + H2O (R04441, EC 4.2.1.9). Catalysed by dihydroxy-acid dehydratase: JL53_10995.
(5) 3-Methyl-2-oxobutanoic acid <=> L-Valine. L-Valine + 2-Oxoglutarate <=> 3-Methyl-2-oxobutanoic acid + L-Glutamate (R01214, EC 2.6.1.42). Catalysed by branched-chain amino acid aminotransferase: JL53_05640.
(6) New starting compound: 2-Oxobutanoate => (S)-2-Aceto-2-hydroxybutanoate. Pyruvate + 2-Oxobutanoate <=> (S)-2-Aceto-2-hydroxybutanoate + CO2 (R08648, EC 2.2.1.6). Catalysed by acetolactate synthase I/II/III large subunit: JL53_11000, JL53_11120; acetolactate synthase I/III small subunit: JL53_11005.
(7) (S)-2-Aceto-2-hydroxybutanoate <=> (R)-3-Hydroxy-3-methyl-2-oxopentanoate (R05069, EC 1.1.1.86). Catalysed by ketol-acid reductoisomerase: JL53_11010.
(8) (R)-3-Hydroxy-3-methyl-2-oxopentanoate => (R)-2,3-Dihydroxy-3-methylpentanoate. (R)-2,3-Dihydroxy-3-methylpentanoate + NADP+ <=> (R)-3-Hydroxy-3-methyl-2-oxopentanoate + NADPH + H+ (R05068, EC 1.1.1.86). Catalysed by ketol-acid reductoisomerase: JL53_11010.
(9) (R)-2,3-Dihydroxy-3-methylpentanoate => (S)-3-Methyl-2-oxopentanoic acid. (R)-2,3-Dihydroxy-3-methylpentanoate <=> (S)-3-Methyl-2-oxopentanoic acid + H2O (R05070, EC 4.2.1.9). Catalysed by dihydroxy-acid dehydratase: JL53_10995.
(10) (S)-3-Methyl-2-oxopentanoic acid <=> L-Isoleucine. L-Isoleucine + 2-Oxoglutarate <=> (S)-3-Methyl-2-oxopentanoic acid + L-Glutamate (R02199, EC 2.6.1.42). Catalysed by branched-chain amino acid aminotransferase: JL53_05640.

[Citrate cycle, first carbon oxidation, oxaloacetate => 2-oxoglutarate (module M00010, complete in this genome)]
(1) Oxaloacetate + Acetyl-CoA => Citrate. Citrate + CoA <=> Acetyl-CoA + H2O + Oxaloacetate (R00351, EC 2.3.3.1). Catalysed by citrate synthase: JL53_08675.
(2) Citrate => Isocitrate. Citrate <=> cis-Aconitate + H2O (R01325, EC 4.2.1.3). Catalysed by aconitate hydratase: JL53_09070. Then: Isocitrate <=> cis-Aconitate + H2O (R01900, EC 4.2.1.3). Catalysed by aconitate hydratase: JL53_09070. Alternatively: Citrate <=> Isocitrate (R01324, EC 4.2.1.3). Catalysed by aconitate hydratase: JL53_09070.
(3) Isocitrate => 2-Oxoglutarate. Isocitrate + NADP+ <=> Oxalosuccinate + NADPH + H+ (R01899, EC 1.1.1.42). Catalysed by isocitrate dehydrogenase: JL53_08670. Then: Oxalosuccinate <=> 2-Oxoglutarate + CO2 (R00268, EC 1.1.1.42). Catalysed by isocitrate dehydrogenase: JL53_08670. Alternatively: Isocitrate + NADP+ <=> 2-Oxoglutarate + CO2 + NADPH + H+ (R00267, EC 1.1.1.42). Catalysed by isocitrate dehydrogenase: JL53_08670.

[Ornithine biosynthesis, glutamate => ornithine (module M00028, complete in this genome)]
(1) L-Glutamate => N-Acetyl-L-glutamate. Acetyl-CoA + L-Glutamate <=> CoA + N-Acetyl-L-glutamate (R00259, EC 2.3.1.1). Catalysed by glutamate N-acetyltransferase / amino-acid N-acetyltransferase: JL53_08795.
(2) N-Acetyl-L-glutamate => N-Acetyl-L-glutamate 5-phosphate. ATP + N-Acetyl-L-glutamate <=> ADP + N-Acetyl-L-glutamate 5-phosphate (R02649, EC 2.7.2.8). Catalysed by acetylglutamate kinase: JL53_08790.
(3) N-Acetyl-L-glutamate 5-phosphate => N-Acetyl-L-glutamate 5-semialdehyde. N-Acetyl-L-glutamate 5-semialdehyde + Orthophosphate + NADP+ <=> N-Acetyl-L-glutamate 5-phosphate + NADPH + H+ (R03443, EC 1.2.1.38). Catalysed by N-acetyl-gamma-glutamyl-phosphate reductase: JL53_08800.
(4) N-Acetyl-L-glutamate 5-semialdehyde => N-Acetylornithine. N-Acetylornithine + 2-Oxoglutarate <=> N-Acetyl-L-glutamate 5-semialdehyde + L-Glutamate (R02283, EC 2.6.1.11). Catalysed by acetylornithine/N-succinyldiaminopimelate aminotransferase: argD (JL53_08785).
(5) N-Acetylornithine => L-Ornithine. N-Acetylornithine + L-Glutamate <=> L-Ornithine + N-Acetyl-L-glutamate (R02282, EC 2.3.1.35). Catalysed by glutamate N-acetyltransferase / amino-acid N-acetyltransferase: JL53_08795.

[Leucine biosynthesis, 2-oxoisovalerate => 2-oxoisocaproate (module M00432, complete in this genome)]
(1) 3-Methyl-2-oxobutanoic acid + Acetyl-CoA => alpha-Isopropylmalate. alpha-Isopropylmalate + CoA <=> Acetyl-CoA + 3-Methyl-2-oxobutanoic acid + H2O (R01213, EC 2.3.3.13). Catalysed by 2-isopropylmalate synthase: JL53_11015.
(2) alpha-Isopropylmalate => (2R,3S)-3-Isopropylmalate. alpha-Isopropylmalate <=> 2-Isopropylmaleate + H2O (R03968, EC 4.2.1.33). Catalysed by 3-isopropylmalate/(R)-2-methylmalate dehydratase large subunit: JL53_11025; 3-isopropylmalate/(R)-2-methylmalate dehydratase small subunit: leuD (JL53_11030). Then: (2R,3S)-3-Isopropylmalate <=> 2-Isopropylmaleate + H2O (R04001, EC 4.2.1.33). Catalysed by 3-isopropylmalate/(R)-2-methylmalate dehydratase large subunit: JL53_11025; 3-isopropylmalate/(R)-2-methylmalate dehydratase small subunit: leuD.
(3) (2R,3S)-3-Isopropylmalate => 4-Methyl-2-oxopentanoate. (2R,3S)-3-Isopropylmalate + NAD+ <=> (2S)-2-Isopropyl-3-oxosuccinate + NADH + H+ (R04426, EC 1.1.1.85). Catalysed by 3-isopropylmalate dehydrogenase: JL53_11020. Then: 4-Methyl-2-oxopentanoate + CO2 <=> (2S)-2-Isopropyl-3-oxosuccinate (R01652). Non-enzymatic.

[Pyruvate oxidation, pyruvate => acetyl-CoA (module M00307, complete in this genome)]
(1) Pyruvate + Thiamin diphosphate => 2-(alpha-Hydroxyethyl)thiamine diphosphate. Pyruvate + Thiamin diphosphate <=> 2-(alpha-Hydroxyethyl)thiamine diphosphate + CO2 (R00014, EC 1.2.4.1, 2.2.1.6). Catalysed by pyruvate dehydrogenase E1 component subunit alpha: JL53_06005; pyruvate dehydrogenase E1 component subunit beta: JL53_06010; acetolactate synthase I/II/III large subunit: JL53_11000, JL53_11120; acetolactate synthase I/III small subunit: JL53_11005.
(2) 2-(alpha-Hydroxyethyl)thiamine diphosphate + Enzyme N6-(lipoyl)lysine <=> [Dihydrolipoyllysine-residue acetyltransferase] S-acetyldihydrolipoyllysine + Thiamin diphosphate (R03270, EC 1.2.4.1). Catalysed by pyruvate dehydrogenase E1 component subunit alpha: JL53_06005; pyruvate dehydrogenase E1 component subunit beta: JL53_06010.
(3) [Dihydrolipoyllysine-residue acetyltransferase] S-acetyldihydrolipoyllysine => Acetyl-CoA + Enzyme N6-(dihydrolipoyl)lysine. Acetyl-CoA + Enzyme N6-(dihydrolipoyl)lysine <=> CoA + [Dihydrolipoyllysine-residue acetyltransferase] S-acetyldihydrolipoyllysine (R02569, EC 2.3.1.12). Catalysed by pyruvate dehydrogenase E2 component (dihydrolipoyllysine-residue acetyltransferase): JL53_06015.
  Alternative to steps 1-3: Pyruvate => Acetyl-CoA. Pyruvate + CoA + NAD+ <=> Acetyl-CoA + CO2 + NADH + H+ (R00209, EC 1.2.1.104). Catalysed by pyruvate dehydrogenase E1 component subunit alpha: JL53_06005; pyruvate dehydrogenase E1 component subunit beta: JL53_06010; dihydrolipoyl dehydrogenase: JL53_06020, JL53_07635; pyruvate dehydrogenase E2 component (dihydrolipoyllysine-residue acetyltransferase): JL53_06015. Alternatively: 2 Reduced ferredoxin + Acetyl-CoA + CO2 + 2 H+ <=> 2 Oxidized ferredoxin + Pyruvate + CoA (R01196, EC 1.2.7.1). Catalysed by pyruvate-ferredoxin/flavodoxin oxidoreductase: JL53_04800. Alternatively: Pyruvate + CoA + Oxidized flavodoxin <=> Acetyl-CoA + CO2 + Reduced flavodoxin (R10866, EC 1.2.8.1). Catalysed by pyruvate-ferredoxin/flavodoxin oxidoreductase: JL53_04800.
(4) Enzyme N6-(dihydrolipoyl)lysine => Enzyme N6-(lipoyl)lysine. Enzyme N6-(dihydrolipoyl)lysine + NAD+ <=> Enzyme N6-(lipoyl)lysine + NADH + H+ (R07618, EC 1.8.1.4). Catalysed by dihydrolipoyl dehydrogenase: JL53_06020, JL53_07635.

[Isoleucine biosynthesis, pyruvate => 2-oxobutanoate (module M00535, partly present)]
(1) Pyruvate => (R)-2-Methylmalate. Reaction R07399. No gene is listed for this step.
(2) (R)-2-Methylmalate => 2-Methylmaleate. (R)-2-Methylmalate <=> 2-Methylmaleate + H2O (R03896, EC 4.2.1.35). Catalysed by 3-isopropylmalate/(R)-2-methylmalate dehydratase large subunit: JL53_11025; 3-isopropylmalate/(R)-2-methylmalate dehydratase small subunit: leuD.
(3) 2-Methylmaleate => D-erythro-3-Methylmalate. 2-Methylmaleate + H2O <=> D-erythro-3-Methylmalate (R03898, EC 4.2.1.35). Catalysed by 3-isopropylmalate/(R)-2-methylmalate dehydratase large subunit: JL53_11025; 3-isopropylmalate/(R)-2-methylmalate dehydratase small subunit: leuD.
(4) D-erythro-3-Methylmalate => 2-Oxobutanoate. 2-Oxobutanoate + CO2 + NADH + H+ <=> D-erythro-3-Methylmalate + NAD+ (R00994, EC 1.1.1.85). Catalysed by 3-isopropylmalate dehydrogenase: JL53_11020.

[Further reactions]
  L-Aspartate => 4-Phospho-L-aspartate. ATP + L-Aspartate <=> ADP + 4-Phospho-L-aspartate (R00480, EC 2.7.2.4). Catalysed by aspartate kinase: JL53_06855, JL53_08015, JL53_12750.
  4-Phospho-L-aspartate => L-Aspartate 4-semialdehyde. L-Aspartate 4-semialdehyde + Orthophosphate + NADP+ <=> 4-Phospho-L-aspartate + NADPH + H+ (R02291, EC 1.2.1.11). Catalysed by aspartate-semialdehyde dehydrogenase: JL53_08020.
  Links 2-Oxoglutarate + L-Phenylalanine and L-Glutamate + Phenylpyruvate. L-Phenylalanine + 2-Oxoglutarate <=> Phenylpyruvate + L-Glutamate (R00694, EC 2.6.1.1). Catalysed by aspartate aminotransferase: JL53_10575.
  Links 2-Oxoglutarate + L-Tyrosine and L-Glutamate + 3-(4-Hydroxyphenyl)pyruvate. L-Tyrosine + 2-Oxoglutarate <=> 3-(4-Hydroxyphenyl)pyruvate + L-Glutamate (R00734, EC 2.6.1.1). Catalysed by aspartate aminotransferase: JL53_10575.
  2-Oxoglutarate => Succinyl-CoA. 2-Oxoglutarate + CoA + NAD+ <=> Succinyl-CoA + CO2 + NADH + H+ (R08549, EC 1.2.1.105). Catalysed by dihydrolipoyl dehydrogenase: JL53_06020, JL53_07635.
  2-Oxoadipate => Glutaryl-CoA. 2-Oxoadipate + CoA + NAD+ <=> Glutaryl-CoA + CO2 + NADH + H+ (R01933, EC 1.2.1.-). Catalysed by dihydrolipoyl dehydrogenase: JL53_06020, JL53_07635.
  (S)-2-Acetolactate => (R)-Acetoin. (S)-2-Acetolactate <=> (R)-Acetoin + CO2 (R02948, EC 4.1.1.5). Catalysed by acetolactate decarboxylase: JL53_11040.
  3-Methyl-2-oxobutanoic acid => 2-Methylpropanoyl-CoA. 3-Methyl-2-oxobutanoic acid + CoA + NAD+ <=> 2-Methylpropanoyl-CoA + CO2 + NADH + H+ (R01210, EC 1.2.1.25). Catalysed by 2-oxoisovalerate dehydrogenase E1 component subunit alpha: JL53_07640; 2-oxoisovalerate dehydrogenase E1 component subunit beta: JL53_07645; dihydrolipoyl dehydrogenase: JL53_06020, JL53_07635; 2-oxoisovalerate dehydrogenase E2 component (dihydrolipoyl transacylase): JL53_07650.
  2-Oxobutanoate <=> (S)-2-Aminobutanoate. (S)-2-Aminobutanoate + 2-Oxoglutarate <=> 2-Oxobutanoate + L-Glutamate (R10991, EC 2.6.1.42). Catalysed by branched-chain amino acid aminotransferase: JL53_05640.
  (S)-3-Methyl-2-oxopentanoic acid => (S)-2-Methylbutanoyl-CoA. (S)-3-Methyl-2-oxopentanoic acid + CoA + NAD+ <=> (S)-2-Methylbutanoyl-CoA + CO2 + NADH + H+ (R03171, EC 1.2.1.25). Catalysed by 2-oxoisovalerate dehydrogenase E1 component subunit alpha: JL53_07640; 2-oxoisovalerate dehydrogenase E1 component subunit beta: JL53_07645; dihydrolipoyl dehydrogenase: JL53_06020, JL53_07635; 2-oxoisovalerate dehydrogenase E2 component (dihydrolipoyl transacylase): JL53_07650.
  Oxaloacetate <=> L-Aspartate. L-Aspartate + 2-Oxoglutarate <=> Oxaloacetate + L-Glutamate (R00355, EC 2.6.1.1). Catalysed by aspartate aminotransferase: JL53_10575.
  alpha-Isopropylmalate => (2R,3S)-3-Isopropylmalate. (2R,3S)-3-Isopropylmalate <=> alpha-Isopropylmalate (R10170, EC 4.2.1.33). Catalysed by 3-isopropylmalate/(R)-2-methylmalate dehydratase large subunit: JL53_11025; 3-isopropylmalate/(R)-2-methylmalate dehydratase small subunit: leuD.
  (2R,3S)-3-Isopropylmalate => 4-Methyl-2-oxopentanoate. (2R,3S)-3-Isopropylmalate + NAD+ <=> 4-Methyl-2-oxopentanoate + CO2 + NADH + H+ (R10052, EC 1.1.1.85). Catalysed by 3-isopropylmalate dehydrogenase: JL53_11020.
  4-Methyl-2-oxopentanoate <=> L-Leucine. L-Leucine + 2-Oxoglutarate <=> 4-Methyl-2-oxopentanoate + L-Glutamate (R01090, EC 2.6.1.42). Catalysed by branched-chain amino acid aminotransferase: JL53_05640.
  4-Methyl-2-oxopentanoate => 3-Methylbutanoyl-CoA. 4-Methyl-2-oxopentanoate + CoA + NAD+ <=> 3-Methylbutanoyl-CoA + CO2 + NADH + H+ (R01651, EC 1.2.1.25). Catalysed by 2-oxoisovalerate dehydrogenase E1 component subunit alpha: JL53_07640; 2-oxoisovalerate dehydrogenase E1 component subunit beta: JL53_07645; dihydrolipoyl dehydrogenase: JL53_06020, JL53_07635; 2-oxoisovalerate dehydrogenase E2 component (dihydrolipoyl transacylase): JL53_07650.
  2-(2'-Methylthio)ethylmalic acid <=> 3-(2'-Methylthio)ethylmalic acid (R08620, EC 4.2.1.170). Catalysed by 3-isopropylmalate/(R)-2-methylmalate dehydratase large subunit: JL53_11025.
  Links 2-Oxo-5-methylthiopentanoic acid and Homomethionine. 2-Oxo-5-methylthiopentanoic acid + L-Amino acid <=> Homomethionine + 2-Oxo acid (R08622, EC 2.6.1.-). Catalysed by branched-chain amino acid aminotransferase: JL53_05640.
  2-(3'-Methylthio)propylmalic acid <=> 3-(3'-Methylthio)propylmalic acid (R08624, EC 4.2.1.170). Catalysed by 3-isopropylmalate/(R)-2-methylmalate dehydratase large subunit: JL53_11025.
  Links 2-Oxo-6-methylthiohexanoic acid and Dihomomethionine. 2-Oxo-6-methylthiohexanoic acid + L-Amino acid <=> Dihomomethionine + 2-Oxo acid (R08626, EC 2.6.1.-). Catalysed by branched-chain amino acid aminotransferase: JL53_05640.
  2-(4'-Methylthio)butylmalic acid <=> 3-(4'-Methylthio)butylmalic acid (R08628, EC 4.2.1.170). Catalysed by 3-isopropylmalate/(R)-2-methylmalate dehydratase large subunit: JL53_11025.
  2-(5'-Methylthio)pentylmalic acid <=> 3-(5'-Methylthio)pentylmalic acid (R08634, EC 4.2.1.170). Catalysed by 3-isopropylmalate/(R)-2-methylmalate dehydratase large subunit: JL53_11025.
  2-(6'-Methylthio)hexylmalic acid <=> 3-(6'-Methylthio)hexylmalic acid (R08641, EC 4.2.1.170). Catalysed by 3-isopropylmalate/(R)-2-methylmalate dehydratase large subunit: JL53_11025.
  2-(7'-Methylthio)heptylmalic acid <=> 3-(7'-Methylthio)heptylmalic acid (R08645, EC 4.2.1.170). Catalysed by 3-isopropylmalate/(R)-2-methylmalate dehydratase large subunit: JL53_11025.

[Modules complete in this genome]
  Valine/isoleucine biosynthesis, pyruvate => valine / 2-oxobutanoate => isoleucine (M00019)
  Ornithine biosynthesis, glutamate => ornithine (M00028)
  Citrate cycle, first carbon oxidation, oxaloacetate => 2-oxoglutarate (M00010)
  Leucine biosynthesis, 2-oxoisovalerate => 2-oxoisocaproate (M00432)
  Pyruvate oxidation, pyruvate => acetyl-CoA (M00307)

[Related pathways]
  Citrate cycle (TCA cycle); Arginine biosynthesis; Alanine, aspartate and glutamate metabolism; Glycine, serine and threonine metabolism; Cysteine and methionine metabolism; Valine, leucine and isoleucine biosynthesis; Lysine biosynthesis; Lysine degradation; Pyruvate metabolism; Propanoate metabolism; Methane metabolism
